Pathway: Metabolic pathways - Klebsiella pneumoniae subsp. rhinoscleromatis SB3432 (part 1 of 11)
KEGG pathway kpr01100
Organism: Klebsiella pneumoniae subsp. rhinoscleromatis SB3432 (Prokaryotes > Bacteria > Enterobacteria > Klebsiella)
Genes are placed on KEGG's reference pathway by orthology. The organism may not use every step.
Class: Pathway map

## Fatty acid biosynthesis, elongation (module M00083, complete in this genome)
1) Acetyl-[acyl-carrier protein] + Malonyl-[acyl-carrier protein] <=> Acetoacetyl-[acp]. Acetyl-[acyl-carrier protein] + Malonyl-[acyl-carrier protein] <=> Acetoacetyl-[acp] + CO2 + Acyl-carrier protein (R04355, EC 2.3.1.179, 2.3.1.41). Catalysed by 3-oxoacyl-[acyl-carrier-protein] synthase I: fabB (KPR_1993), unnamed protein product (KPR_4523); 3-oxoacyl-[acyl-carrier-protein] synthase II: unnamed protein product (KPR_4526).
2) Acetoacetyl-[acp] <=> (3R)-3-Hydroxybutanoyl-[acyl-carrier protein]. (3R)-3-Hydroxybutanoyl-[acyl-carrier protein] + NADP+ <=> Acetoacetyl-[acp] + NADPH + H+ (R04533, EC 1.1.1.100). Catalysed by 3-oxoacyl-[acyl-carrier protein] reductase: fabG (KPR_2598), unnamed protein product (KPR_4525).
3) (3R)-3-Hydroxybutanoyl-[acyl-carrier protein] <=> But-2-enoyl-[acyl-carrier protein]. (3R)-3-Hydroxybutanoyl-[acyl-carrier protein] <=> But-2-enoyl-[acyl-carrier protein] + H2O (R04428, EC 4.2.1.59). Catalysed by 3-hydroxyacyl-[acyl-carrier protein] dehydratase / trans-2-decenoyl-[acyl-carrier protein] isomerase: fabA (KPR_1666); 3-hydroxyacyl-[acyl-carrier-protein] dehydratase: fabZ (KPR_1124).
4) But-2-enoyl-[acyl-carrier protein] <=> Butyryl-[acp]. Butyryl-[acp] + NAD+ <=> But-2-enoyl-[acyl-carrier protein] + NADH + H+ (R04429, EC 1.3.1.9). Catalysed by enoyl-[acyl-carrier protein] reductase I: fabI (KPR_2335). Alternatively: Butyryl-[acp] + NADP+ <=> But-2-enoyl-[acyl-carrier protein] + NADPH + H+ (R04430, EC 1.3.1.10). Catalysed by enoyl-[acyl-carrier protein] reductase I: fabI.
5) Butyryl-[acp] + Malonyl-[acyl-carrier protein] <=> 3-Oxohexanoyl-[acp]. Butyryl-[acp] + Malonyl-[acyl-carrier protein] <=> 3-Oxohexanoyl-[acp] + CO2 + Acyl-carrier protein (R04952, EC 2.3.1.179, 2.3.1.41). Catalysed by 3-oxoacyl-[acyl-carrier-protein] synthase I: fabB, unnamed protein product; 3-oxoacyl-[acyl-carrier-protein] synthase II: unnamed protein product.
6) 3-Oxohexanoyl-[acp] <=> (3R)-3-Hydroxyhexanoyl-[acyl-carrier protein]. (3R)-3-Hydroxyhexanoyl-[acyl-carrier protein] + NADP+ <=> 3-Oxohexanoyl-[acp] + NADPH + H+ (R04953, EC 1.1.1.100). Catalysed by 3-oxoacyl-[acyl-carrier protein] reductase: fabG, unnamed protein product.
7) (3R)-3-Hydroxyhexanoyl-[acyl-carrier protein] <=> trans-Hex-2-enoyl-[acp]. (3R)-3-Hydroxyhexanoyl-[acyl-carrier protein] <=> trans-Hex-2-enoyl-[acp] + H2O (R04954, EC 4.2.1.59). Catalysed by 3-hydroxyacyl-[acyl-carrier protein] dehydratase / trans-2-decenoyl-[acyl-carrier protein] isomerase: fabA; 3-hydroxyacyl-[acyl-carrier-protein] dehydratase: fabZ.
8) trans-Hex-2-enoyl-[acp] <=> Hexanoyl-[acp]. Hexanoyl-[acp] + NAD+ <=> trans-Hex-2-enoyl-[acp] + NADH + H+ (R04955, EC 1.3.1.9). Catalysed by enoyl-[acyl-carrier protein] reductase I: fabI. Alternatively: Hexanoyl-[acp] + NADP+ <=> trans-Hex-2-enoyl-[acp] + NADPH + H+ (R04956, EC 1.3.1.10). Catalysed by enoyl-[acyl-carrier protein] reductase I: fabI.
9) Hexanoyl-[acp] + Malonyl-[acyl-carrier protein] <=> 3-Oxooctanoyl-[acp]. Hexanoyl-[acp] + Malonyl-[acyl-carrier protein] <=> 3-Oxooctanoyl-[acp] + CO2 + Acyl-carrier protein (R04957, EC 2.3.1.179, 2.3.1.41). Catalysed by 3-oxoacyl-[acyl-carrier-protein] synthase I: fabB, unnamed protein product; 3-oxoacyl-[acyl-carrier-protein] synthase II: unnamed protein product.
10) 3-Oxooctanoyl-[acp] <=> (3R)-3-Hydroxyoctanoyl-[acyl-carrier protein]. (3R)-3-Hydroxyoctanoyl-[acyl-carrier protein] + NADP+ <=> 3-Oxooctanoyl-[acp] + NADPH + H+ (R04536, EC 1.1.1.100). Catalysed by 3-oxoacyl-[acyl-carrier protein] reductase: fabG, unnamed protein product.
11) (3R)-3-Hydroxyoctanoyl-[acyl-carrier protein] <=> trans-Oct-2-enoyl-[acp]. (3R)-3-Hydroxyoctanoyl-[acyl-carrier protein] <=> trans-Oct-2-enoyl-[acp] + H2O (R04537, EC 4.2.1.59). Catalysed by 3-hydroxyacyl-[acyl-carrier protein] dehydratase / trans-2-decenoyl-[acyl-carrier protein] isomerase: fabA; 3-hydroxyacyl-[acyl-carrier-protein] dehydratase: fabZ.
12) trans-Oct-2-enoyl-[acp] <=> Octanoyl-[acp]. Octanoyl-[acp] + NAD+ <=> trans-Oct-2-enoyl-[acp] + NADH + H+ (R04958, EC 1.3.1.9). Catalysed by enoyl-[acyl-carrier protein] reductase I: fabI. Alternatively: Octanoyl-[acp] + NADP+ <=> trans-Oct-2-enoyl-[acp] + NADPH + H+ (R04959, EC 1.3.1.10). Catalysed by enoyl-[acyl-carrier protein] reductase I: fabI.
13) Octanoyl-[acp] + Malonyl-[acyl-carrier protein] <=> 3-Oxodecanoyl-[acp]. Octanoyl-[acp] + Malonyl-[acyl-carrier protein] <=> 3-Oxodecanoyl-[acp] + CO2 + Acyl-carrier protein (R04960, EC 2.3.1.179, 2.3.1.41). Catalysed by 3-oxoacyl-[acyl-carrier-protein] synthase I: fabB, unnamed protein product; 3-oxoacyl-[acyl-carrier-protein] synthase II: unnamed protein product.
14) 3-Oxodecanoyl-[acp] <=> (3R)-3-Hydroxydecanoyl-[acyl-carrier protein]. (3R)-3-Hydroxydecanoyl-[acyl-carrier protein] + NADP+ <=> 3-Oxodecanoyl-[acp] + NADPH (R04534, EC 1.1.1.100). Catalysed by 3-oxoacyl-[acyl-carrier protein] reductase: fabG, unnamed protein product.
15) (3R)-3-Hydroxydecanoyl-[acyl-carrier protein] <=> trans-Dec-2-enoyl-[acp]. (3R)-3-Hydroxydecanoyl-[acyl-carrier protein] <=> trans-Dec-2-enoyl-[acp] + H2O (R04535, EC 4.2.1.59). Catalysed by 3-hydroxyacyl-[acyl-carrier protein] dehydratase / trans-2-decenoyl-[acyl-carrier protein] isomerase: fabA; 3-hydroxyacyl-[acyl-carrier-protein] dehydratase: fabZ.
16) trans-Dec-2-enoyl-[acp] <=> Decanoyl-[acp]. Decanoyl-[acp] + NAD+ <=> trans-Dec-2-enoyl-[acp] + NADH + H+ (R04961, EC 1.3.1.9). Catalysed by enoyl-[acyl-carrier protein] reductase I: fabI. Alternatively: Decanoyl-[acp] + NADP+ <=> trans-Dec-2-enoyl-[acp] + NADPH + H+ (R04962, EC 1.3.1.10). Catalysed by enoyl-[acyl-carrier protein] reductase I: fabI.
17) Decanoyl-[acp] + Malonyl-[acyl-carrier protein] <=> 3-Oxododecanoyl-[acp]. Decanoyl-[acp] + Malonyl-[acyl-carrier protein] <=> 3-Oxododecanoyl-[acp] + CO2 + Acyl-carrier protein (R04963, EC 2.3.1.179, 2.3.1.41). Catalysed by 3-oxoacyl-[acyl-carrier-protein] synthase I: fabB, unnamed protein product; 3-oxoacyl-[acyl-carrier-protein] synthase II: unnamed protein product.
18) 3-Oxododecanoyl-[acp] <=> (3R)-3-Hydroxydodecanoyl-[acyl-carrier protein]. (3R)-3-Hydroxydodecanoyl-[acyl-carrier protein] + NADP+ <=> 3-Oxododecanoyl-[acp] + NADPH + H+ (R04964, EC 1.1.1.100). Catalysed by 3-oxoacyl-[acyl-carrier protein] reductase: fabG, unnamed protein product.
19) (3R)-3-Hydroxydodecanoyl-[acyl-carrier protein] <=> trans-Dodec-2-enoyl-[acp]. (3R)-3-Hydroxydodecanoyl-[acyl-carrier protein] <=> trans-Dodec-2-enoyl-[acp] + H2O (R04965, EC 4.2.1.59). Catalysed by 3-hydroxyacyl-[acyl-carrier protein] dehydratase / trans-2-decenoyl-[acyl-carrier protein] isomerase: fabA; 3-hydroxyacyl-[acyl-carrier-protein] dehydratase: fabZ.
20) trans-Dodec-2-enoyl-[acp] <=> Dodecanoyl-[acyl-carrier protein]. Dodecanoyl-[acyl-carrier protein] + NAD+ <=> trans-Dodec-2-enoyl-[acp] + NADH + H+ (R04724, EC 1.3.1.9). Catalysed by enoyl-[acyl-carrier protein] reductase I: fabI. Alternatively: Dodecanoyl-[acyl-carrier protein] + NADP+ <=> trans-Dodec-2-enoyl-[acp] + NADPH + H+ (R04725, EC 1.3.1.10). Catalysed by enoyl-[acyl-carrier protein] reductase I: fabI.
21) Dodecanoyl-[acyl-carrier protein] + Malonyl-[acyl-carrier protein] <=> 3-Oxotetradecanoyl-[acp]. Dodecanoyl-[acyl-carrier protein] + Malonyl-[acyl-carrier protein] <=> 3-Oxotetradecanoyl-[acp] + CO2 + Acyl-carrier protein (R04726, EC 2.3.1.179, 2.3.1.41). Catalysed by 3-oxoacyl-[acyl-carrier-protein] synthase I: fabB, unnamed protein product; 3-oxoacyl-[acyl-carrier-protein] synthase II: unnamed protein product.
22) 3-Oxotetradecanoyl-[acp] <=> (3R)-3-Hydroxytetradecanoyl-[acyl-carrier protein]. (3R)-3-Hydroxytetradecanoyl-[acyl-carrier protein] + NADP+ <=> 3-Oxotetradecanoyl-[acp] + NADPH + H+ (R04566, EC 1.1.1.100). Catalysed by 3-oxoacyl-[acyl-carrier protein] reductase: fabG, unnamed protein product.
23) (3R)-3-Hydroxytetradecanoyl-[acyl-carrier protein] <=> trans-Tetradec-2-enoyl-[acp]. (3R)-3-Hydroxytetradecanoyl-[acyl-carrier protein] <=> trans-Tetradec-2-enoyl-[acp] + H2O (R04568, EC 4.2.1.59). Catalysed by 3-hydroxyacyl-[acyl-carrier protein] dehydratase / trans-2-decenoyl-[acyl-carrier protein] isomerase: fabA; 3-hydroxyacyl-[acyl-carrier-protein] dehydratase: fabZ.
24) trans-Tetradec-2-enoyl-[acp] <=> Tetradecanoyl-[acp]. Tetradecanoyl-[acp] + NAD+ <=> trans-Tetradec-2-enoyl-[acp] + NADH + H+ (R04966, EC 1.3.1.9). Catalysed by enoyl-[acyl-carrier protein] reductase I: fabI. Alternatively: Tetradecanoyl-[acp] + NADP+ <=> trans-Tetradec-2-enoyl-[acp] + NADPH + H+ (R04967, EC 1.3.1.10). Catalysed by enoyl-[acyl-carrier protein] reductase I: fabI.
25) Tetradecanoyl-[acp] + Malonyl-[acyl-carrier protein] <=> 3-Oxohexadecanoyl-[acp]. Tetradecanoyl-[acp] + Malonyl-[acyl-carrier protein] <=> 3-Oxohexadecanoyl-[acp] + CO2 + Acyl-carrier protein (R04968, EC 2.3.1.179, 2.3.1.41). Catalysed by 3-oxoacyl-[acyl-carrier-protein] synthase I: fabB, unnamed protein product; 3-oxoacyl-[acyl-carrier-protein] synthase II: unnamed protein product.
26) 3-Oxohexadecanoyl-[acp] <=> (3R)-3-Hydroxypalmitoyl-[acyl-carrier protein]. (3R)-3-Hydroxypalmitoyl-[acyl-carrier protein] + NADP+ <=> 3-Oxohexadecanoyl-[acp] + NADPH + H+ (R04543, EC 1.1.1.100). Catalysed by 3-oxoacyl-[acyl-carrier protein] reductase: fabG, unnamed protein product.
27) (3R)-3-Hydroxypalmitoyl-[acyl-carrier protein] <=> trans-Hexadec-2-enoyl-[acp]. (3R)-3-Hydroxypalmitoyl-[acyl-carrier protein] <=> trans-Hexadec-2-enoyl-[acp] + H2O (R04544, EC 4.2.1.59). Catalysed by 3-hydroxyacyl-[acyl-carrier protein] dehydratase / trans-2-decenoyl-[acyl-carrier protein] isomerase: fabA; 3-hydroxyacyl-[acyl-carrier-protein] dehydratase: fabZ.
28) trans-Hexadec-2-enoyl-[acp] <=> Hexadecanoyl-[acp]. Hexadecanoyl-[acp] + NAD+ <=> trans-Hexadec-2-enoyl-[acp] + NADH + H+ (R04969, EC 1.3.1.9). Catalysed by enoyl-[acyl-carrier protein] reductase I: fabI. Alternatively: Hexadecanoyl-[acp] + NADP+ <=> trans-Hexadec-2-enoyl-[acp] + NADPH + H+ (R04970, EC 1.3.1.10). Catalysed by enoyl-[acyl-carrier protein] reductase I: fabI.

## beta-Oxidation (module M00087, complete in this genome)
1) Palmitoyl-CoA <=> trans-Hexadec-2-enoyl-CoA. Palmitoyl-CoA + FAD <=> trans-Hexadec-2-enoyl-CoA + FADH2 (R01279, EC 1.3.99.-). Catalysed by acyl-CoA dehydrogenase: fadE (KPR_1162).
2) trans-Hexadec-2-enoyl-CoA <=> (S)-3-Hydroxyhexadecanoyl-CoA. (S)-3-Hydroxyhexadecanoyl-CoA <=> trans-Hexadec-2-enoyl-CoA + H2O (R04738, EC 4.2.1.17). Catalysed by enoyl-CoA hydratase: paaF (KPR_2869); 3-hydroxyacyl-CoA dehydrogenase / enoyl-CoA hydratase / 3-hydroxybutyryl-CoA epimerase: fadJ (KPR_1983); 3-hydroxyacyl-CoA dehydrogenase / enoyl-CoA hydratase / 3-hydroxybutyryl-CoA epimerase / enoyl-CoA isomerase: fadB (KPR_0289).
3) (S)-3-Hydroxyhexadecanoyl-CoA <=> 3-Oxopalmitoyl-CoA. (S)-3-Hydroxyhexadecanoyl-CoA + NAD+ <=> 3-Oxopalmitoyl-CoA + NADH + H+ (R04737, EC 1.1.1.35). Catalysed by 3-hydroxyacyl-CoA dehydrogenase / enoyl-CoA hydratase / 3-hydroxybutyryl-CoA epimerase: fadJ; 3-hydroxyacyl-CoA dehydrogenase / enoyl-CoA hydratase / 3-hydroxybutyryl-CoA epimerase / enoyl-CoA isomerase: fadB.
4) 3-Oxopalmitoyl-CoA <=> Tetradecanoyl-CoA + Acetyl-CoA. Tetradecanoyl-CoA + Acetyl-CoA <=> CoA + 3-Oxopalmitoyl-CoA (R03991, EC 2.3.1.16). Catalysed by acetyl-CoA acyltransferase: fadA (KPR_0288), fadI (KPR_1982).
5) Tetradecanoyl-CoA <=> trans-Tetradec-2-enoyl-CoA. Tetradecanoyl-CoA + FAD <=> trans-Tetradec-2-enoyl-CoA + FADH2 (R03990, EC 1.3.99.-). Catalysed by acyl-CoA dehydrogenase: fadE.
6) trans-Tetradec-2-enoyl-CoA <=> (S)-3-Hydroxytetradecanoyl-CoA. (S)-3-Hydroxytetradecanoyl-CoA <=> trans-Tetradec-2-enoyl-CoA + H2O (R04740, EC 4.2.1.17). Catalysed by enoyl-CoA hydratase: paaF; 3-hydroxyacyl-CoA dehydrogenase / enoyl-CoA hydratase / 3-hydroxybutyryl-CoA epimerase: fadJ; 3-hydroxyacyl-CoA dehydrogenase / enoyl-CoA hydratase / 3-hydroxybutyryl-CoA epimerase / enoyl-CoA isomerase: fadB.
7) (S)-3-Hydroxytetradecanoyl-CoA <=> 3-Oxotetradecanoyl-CoA. (S)-3-Hydroxytetradecanoyl-CoA + NAD+ <=> 3-Oxotetradecanoyl-CoA + NADH (R04739, EC 1.1.1.35). Catalysed by 3-hydroxyacyl-CoA dehydrogenase / enoyl-CoA hydratase / 3-hydroxybutyryl-CoA epimerase: fadJ; 3-hydroxyacyl-CoA dehydrogenase / enoyl-CoA hydratase / 3-hydroxybutyryl-CoA epimerase / enoyl-CoA isomerase: fadB.
8) 3-Oxotetradecanoyl-CoA <=> Lauroyl-CoA + Acetyl-CoA. Lauroyl-CoA + Acetyl-CoA <=> CoA + 3-Oxotetradecanoyl-CoA (R03858, EC 2.3.1.16). Catalysed by acetyl-CoA acyltransferase: fadA, fadI.
9) Lauroyl-CoA <=> 2-trans-Dodecenoyl-CoA. Lauroyl-CoA + FAD <=> 2-trans-Dodecenoyl-CoA + FADH2 (R03857, EC 1.3.99.-). Catalysed by acyl-CoA dehydrogenase: fadE.
10) 2-trans-Dodecenoyl-CoA <=> (S)-3-Hydroxydodecanoyl-CoA. (S)-3-Hydroxydodecanoyl-CoA <=> 2-trans-Dodecenoyl-CoA + H2O (R04170, EC 4.2.1.17). Catalysed by enoyl-CoA hydratase: paaF; 3-hydroxyacyl-CoA dehydrogenase / enoyl-CoA hydratase / 3-hydroxybutyryl-CoA epimerase: fadJ; 3-hydroxyacyl-CoA dehydrogenase / enoyl-CoA hydratase / 3-hydroxybutyryl-CoA epimerase / enoyl-CoA isomerase: fadB.
11) (S)-3-Hydroxydodecanoyl-CoA <=> 3-Oxododecanoyl-CoA. (S)-3-Hydroxydodecanoyl-CoA + NAD+ <=> 3-Oxododecanoyl-CoA + NADH + H+ (R04741, EC 1.1.1.35). Catalysed by 3-hydroxyacyl-CoA dehydrogenase / enoyl-CoA hydratase / 3-hydroxybutyryl-CoA epimerase: fadJ; 3-hydroxyacyl-CoA dehydrogenase / enoyl-CoA hydratase / 3-hydroxybutyryl-CoA epimerase / enoyl-CoA isomerase: fadB.
12) 3-Oxododecanoyl-CoA <=> Decanoyl-CoA + Acetyl-CoA. Decanoyl-CoA + Acetyl-CoA <=> CoA + 3-Oxododecanoyl-CoA (R04742, EC 2.3.1.16). Catalysed by acetyl-CoA acyltransferase: fadA, fadI.
13) Decanoyl-CoA <=> trans-Dec-2-enoyl-CoA. Decanoyl-CoA + FAD <=> trans-Dec-2-enoyl-CoA + FADH2 (R04754, EC 1.3.99.-). Catalysed by acyl-CoA dehydrogenase: fadE.
14) trans-Dec-2-enoyl-CoA <=> (S)-Hydroxydecanoyl-CoA. (S)-Hydroxydecanoyl-CoA <=> trans-Dec-2-enoyl-CoA + H2O (R04744, EC 4.2.1.17). Catalysed by enoyl-CoA hydratase: paaF; 3-hydroxyacyl-CoA dehydrogenase / enoyl-CoA hydratase / 3-hydroxybutyryl-CoA epimerase: fadJ; 3-hydroxyacyl-CoA dehydrogenase / enoyl-CoA hydratase / 3-hydroxybutyryl-CoA epimerase / enoyl-CoA isomerase: fadB.
15) (S)-Hydroxydecanoyl-CoA <=> 3-Oxodecanoyl-CoA. Reaction R04743. No gene is listed for this step.
16) 3-Oxodecanoyl-CoA <=> Octanoyl-CoA + Acetyl-CoA. Octanoyl-CoA + Acetyl-CoA <=> CoA + 3-Oxodecanoyl-CoA (R03778, EC 2.3.1.16). Catalysed by acetyl-CoA acyltransferase: fadA, fadI.
17) Octanoyl-CoA <=> trans-Oct-2-enoyl-CoA. Octanoyl-CoA + FAD <=> trans-Oct-2-enoyl-CoA + FADH2 (R03777, EC 1.3.99.-). Catalysed by acyl-CoA dehydrogenase: fadE.
18) trans-Oct-2-enoyl-CoA <=> (S)-3-Hydroxyoctanoyl-CoA. (S)-3-Hydroxyoctanoyl-CoA <=> trans-Oct-2-enoyl-CoA + H2O (R04746, EC 4.2.1.17). Catalysed by enoyl-CoA hydratase: paaF; 3-hydroxyacyl-CoA dehydrogenase / enoyl-CoA hydratase / 3-hydroxybutyryl-CoA epimerase: fadJ; 3-hydroxyacyl-CoA dehydrogenase / enoyl-CoA hydratase / 3-hydroxybutyryl-CoA epimerase / enoyl-CoA isomerase: fadB.
19) (S)-3-Hydroxyoctanoyl-CoA <=> 3-Oxooctanoyl-CoA. (S)-3-Hydroxyoctanoyl-CoA + NAD+ <=> 3-Oxooctanoyl-CoA + NADH + H+ (R04745, EC 1.1.1.35). Catalysed by 3-hydroxyacyl-CoA dehydrogenase / enoyl-CoA hydratase / 3-hydroxybutyryl-CoA epimerase: fadJ; 3-hydroxyacyl-CoA dehydrogenase / enoyl-CoA hydratase / 3-hydroxybutyryl-CoA epimerase / enoyl-CoA isomerase: fadB.
20) 3-Oxooctanoyl-CoA <=> Hexanoyl-CoA + Acetyl-CoA. Hexanoyl-CoA + Acetyl-CoA <=> CoA + 3-Oxooctanoyl-CoA (R04747, EC 2.3.1.16). Catalysed by acetyl-CoA acyltransferase: fadA, fadI.
21) Hexanoyl-CoA <=> trans-Hex-2-enoyl-CoA. Hexanoyl-CoA + FAD <=> trans-Hex-2-enoyl-CoA + FADH2 (R04751, EC 1.3.99.-). Catalysed by acyl-CoA dehydrogenase: fadE.
22) trans-Hex-2-enoyl-CoA <=> (S)-Hydroxyhexanoyl-CoA. (S)-Hydroxyhexanoyl-CoA <=> trans-Hex-2-enoyl-CoA + H2O (R04749, EC 4.2.1.17). Catalysed by enoyl-CoA hydratase: paaF; 3-hydroxyacyl-CoA dehydrogenase / enoyl-CoA hydratase / 3-hydroxybutyryl-CoA epimerase: fadJ; 3-hydroxyacyl-CoA dehydrogenase / enoyl-CoA hydratase / 3-hydroxybutyryl-CoA epimerase / enoyl-CoA isomerase: fadB.
23) (S)-Hydroxyhexanoyl-CoA <=> 3-Oxohexanoyl-CoA. (S)-Hydroxyhexanoyl-CoA + NAD+ <=> 3-Oxohexanoyl-CoA + NADH + H+ (R04748, EC 1.1.1.35). Catalysed by 3-hydroxyacyl-CoA dehydrogenase / enoyl-CoA hydratase / 3-hydroxybutyryl-CoA epimerase: fadJ; 3-hydroxyacyl-CoA dehydrogenase / enoyl-CoA hydratase / 3-hydroxybutyryl-CoA epimerase / enoyl-CoA isomerase: fadB.
24) 3-Oxohexanoyl-CoA <=> Butanoyl-CoA + Acetyl-CoA. Acetyl-CoA + Butanoyl-CoA <=> CoA + 3-Oxohexanoyl-CoA (R01177, EC 2.3.1.16, 2.3.1.9). Catalysed by acetyl-CoA C-acetyltransferase: yqeF (KPR_1763), thlA (KPR_2597), atoB (KPR_3090); acetyl-CoA acyltransferase: fadA, fadI.
25) Butanoyl-CoA <=> Crotonoyl-CoA. Butanoyl-CoA + FAD <=> FADH2 + Crotonoyl-CoA (R01175, EC 1.3.99.-). Catalysed by acyl-CoA dehydrogenase: fadE.
26) Crotonoyl-CoA <=> (S)-3-Hydroxybutanoyl-CoA. (S)-3-Hydroxybutanoyl-CoA <=> Crotonoyl-CoA + H2O (R03026, EC 4.2.1.17). Catalysed by enoyl-CoA hydratase: paaF; 3-hydroxyacyl-CoA dehydrogenase / enoyl-CoA hydratase / 3-hydroxybutyryl-CoA epimerase: fadJ; 3-hydroxyacyl-CoA dehydrogenase / enoyl-CoA hydratase / 3-hydroxybutyryl-CoA epimerase / enoyl-CoA isomerase: fadB.
27) (S)-3-Hydroxybutanoyl-CoA <=> Acetoacetyl-CoA. (S)-3-Hydroxybutanoyl-CoA + NAD+ <=> Acetoacetyl-CoA + NADH + H+ (R01975, EC 1.1.1.35). Catalysed by 3-hydroxyacyl-CoA dehydrogenase / enoyl-CoA hydratase / 3-hydroxybutyryl-CoA epimerase: fadJ; 3-hydroxyacyl-CoA dehydrogenase / enoyl-CoA hydratase / 3-hydroxybutyryl-CoA epimerase / enoyl-CoA isomerase: fadB.
28) Acetoacetyl-CoA <=> Acetyl-CoA. 2 Acetyl-CoA <=> CoA + Acetoacetyl-CoA (R00238, EC 2.3.1.16, 2.3.1.9). Catalysed by acetyl-CoA C-acetyltransferase: yqeF, thlA, atoB; acetyl-CoA acyltransferase: fadA, fadI.

## Tetrahydrofolate biosynthesis, GTP => THF (module M00126, complete in this genome)
1) GTP <=> Formamidopyrimidine nucleoside triphosphate. GTP + H2O <=> Formamidopyrimidine nucleoside triphosphate (R00428, EC 3.5.4.16). Catalysed by GTP cyclohydrolase IA: folE (KPR_1502); GTP cyclohydrolase IB: folE2 (KPR_3420).
2) Formamidopyrimidine nucleoside triphosphate <=> 2,5-Diaminopyrimidine nucleoside triphosphate. Formamidopyrimidine nucleoside triphosphate + H2O <=> 2,5-Diaminopyrimidine nucleoside triphosphate + Formate (R05046, EC 3.5.4.16). Catalysed by GTP cyclohydrolase IA: folE; GTP cyclohydrolase IB: folE2.
3) 2,5-Diaminopyrimidine nucleoside triphosphate <=> 2,5-Diamino-6-(5'-triphosphoryl-3',4'-trihydroxy-2'-oxopentyl)-amino-4-oxopyrimidine (R05048, EC 3.5.4.16). Catalysed by GTP cyclohydrolase IA: folE; GTP cyclohydrolase IB: folE2.
4) 2,5-Diamino-6-(5'-triphosphoryl-3',4'-trihydroxy-2'-oxopentyl)-amino-4-oxopyrimidine <=> 7,8-Dihydroneopterin 3'-triphosphate. 7,8-Dihydroneopterin 3'-triphosphate + H2O <=> 2,5-Diamino-6-(5'-triphosphoryl-3',4'-trihydroxy-2'-oxopentyl)-amino-4-oxopyrimidine (R04639, EC 3.5.4.16). Catalysed by GTP cyclohydrolase IA: folE; GTP cyclohydrolase IB: folE2.
5) 7,8-Dihydroneopterin 3'-triphosphate <=> Dihydroneopterin phosphate. 7,8-Dihydroneopterin 3'-triphosphate + H2O <=> Dihydroneopterin phosphate + Diphosphate (R04638, EC 3.6.1.67). Catalysed by dihydroneopterin triphosphate diphosphatase: ntpA (KPR_3292).
6) Dihydroneopterin phosphate <=> 7,8-Dihydroneopterin. Reaction R04621. No gene is listed for this step.
* Alternative to steps 5-6: 7,8-Dihydroneopterin 3'-triphosphate <=> 7,8-Dihydroneopterin. 7,8-Dihydroneopterin 3'-triphosphate + 3 H2O <=> 7,8-Dihydroneopterin + 3 Orthophosphate (R04620, EC 3.1.3.1). Catalysed by alkaline phosphatase: unnamed protein product (KPR_4397).
7) 7,8-Dihydroneopterin <=> 6-(Hydroxymethyl)-7,8-dihydropterin. 7,8-Dihydroneopterin <=> Glycolaldehyde + 6-(Hydroxymethyl)-7,8-dihydropterin (R03504, EC 4.1.2.25). Catalysed by 7,8-dihydroneopterin aldolase/epimerase/oxygenase: ygiG (KPR_4494).
8) 6-(Hydroxymethyl)-7,8-dihydropterin <=> 6-Hydroxymethyl-7,8-dihydropterin diphosphate. ATP + 6-(Hydroxymethyl)-7,8-dihydropterin <=> AMP + 6-Hydroxymethyl-7,8-dihydropterin diphosphate (R03503, EC 2.7.6.3). Catalysed by 2-amino-4-hydroxy-6-hydroxymethyldihydropteridine diphosphokinase: folK (KPR_1072).
9) From the product of step 7: 6-(Hydroxymethyl)-7,8-dihydropterin <=> Dihydropteroate. 6-(Hydroxymethyl)-7,8-dihydropterin + 4-Aminobenzoate <=> Dihydropteroate + H2O (R03066, EC 2.5.1.15). Catalysed by dihydropteroate synthase: folP (KPR_4780).
10) From the product of step 8: 6-Hydroxymethyl-7,8-dihydropterin diphosphate <=> Dihydropteroate. 6-Hydroxymethyl-7,8-dihydropterin diphosphate + 4-Aminobenzoate <=> Diphosphate + Dihydropteroate (R03067, EC 2.5.1.15). Catalysed by dihydropteroate synthase: folP.
11) Dihydropteroate <=> Dihydrofolate. ATP + Dihydropteroate + L-Glutamate <=> ADP + Orthophosphate + Dihydrofolate (R02237, EC 6.3.2.12, 6.3.2.17). Catalysed by dihydrofolate synthase / folylpolyglutamate synthase: folC (KPR_2001).
12) Dihydrofolate <=> Tetrahydrofolate. Tetrahydrofolate + NAD+ <=> Dihydrofolate + NADH + H+ (R00936, EC 1.5.1.3). Catalysed by dihydrofolate reductase: folA (KPR_0969); dihydromonapterin reductase / dihydrofolate reductase: folM (KPR_2820). Alternatively: Tetrahydrofolate + NADP+ <=> Dihydrofolate + NADPH + H+ (R00939, EC 1.5.1.3). Catalysed by dihydrofolate reductase: folA; dihydromonapterin reductase / dihydrofolate reductase: folM.

## Citrate cycle (TCA cycle, Krebs cycle) (module M00009, complete in this genome)
1) Acetyl-CoA + Oxaloacetate <=> Citrate. Citrate + CoA <=> Acetyl-CoA + H2O + Oxaloacetate (R00351, EC 2.3.3.1). Catalysed by citrate synthase: cisY (KPR_3851), unnamed protein product (KPR_4079).
2) Citrate <=> Isocitrate. Citrate <=> cis-Aconitate + H2O (R01325, EC 4.2.1.3). Catalysed by aconitate hydratase: acnA (KPR_2324); aconitate hydratase 2 / 2-methylisocitrate dehydratase: acnB (KPR_1053). Then: Isocitrate <=> cis-Aconitate + H2O (R01900, EC 4.2.1.3). Catalysed by aconitate hydratase: acnA; aconitate hydratase 2 / 2-methylisocitrate dehydratase: acnB. Alternatively: Citrate <=> Isocitrate (R01324, EC 4.2.1.3). Catalysed by aconitate hydratase: acnA; aconitate hydratase 2 / 2-methylisocitrate dehydratase: acnB.
3) Isocitrate <=> 2-Oxoglutarate. Isocitrate + NADP+ <=> Oxalosuccinate + NADPH + H+ (R01899, EC 1.1.1.42). Catalysed by isocitrate dehydrogenase: icdA (KPR_2189). Then: Oxalosuccinate <=> 2-Oxoglutarate + CO2 (R00268, EC 1.1.1.42). Catalysed by isocitrate dehydrogenase: icdA. Alternatively: Isocitrate + NADP+ <=> 2-Oxoglutarate + CO2 + NADPH + H+ (R00267, EC 1.1.1.42). Catalysed by isocitrate dehydrogenase: icdA.
4) 2-Oxoglutarate + Enzyme N6-(lipoyl)lysine => [Dihydrolipoyllysine-residue succinyltransferase] S-succinyldihydrolipoyllysine. 2-Oxoglutarate + Thiamin diphosphate <=> 3-Carboxy-1-hydroxypropyl-ThPP + CO2 (R00621, EC 1.2.4.2). Catalysed by 2-oxoglutarate dehydrogenase E1 component: sucA (KPR_3846). Then: 3-Carboxy-1-hydroxypropyl-ThPP + Enzyme N6-(lipoyl)lysine <=> [Dihydrolipoyllysine-residue succinyltransferase] S-succinyldihydrolipoyllysine + Thiamin diphosphate (R03316, EC 1.2.4.2). Catalysed by 2-oxoglutarate dehydrogenase E1 component: sucA. Alternatively: 2-Oxoglutarate + Enzyme N6-(lipoyl)lysine <=> [Dihydrolipoyllysine-residue succinyltransferase] S-succinyldihydrolipoyllysine + CO2 (R01700, EC 1.2.4.2). Catalysed by 2-oxoglutarate dehydrogenase E1 component: sucA.
5) [Dihydrolipoyllysine-residue succinyltransferase] S-succinyldihydrolipoyllysine => Succinyl-CoA + Enzyme N6-(dihydrolipoyl)lysine. Succinyl-CoA + Enzyme N6-(dihydrolipoyl)lysine <=> CoA + [Dihydrolipoyllysine-residue succinyltransferase] S-succinyldihydrolipoyllysine (R02570, EC 2.3.1.61). Catalysed by 2-oxoglutarate dehydrogenase E2 component (dihydrolipoamide succinyltransferase): sucB (KPR_3845).
6) Enzyme N6-(dihydrolipoyl)lysine <=> Enzyme N6-(lipoyl)lysine. Enzyme N6-(dihydrolipoyl)lysine + NAD+ <=> Enzyme N6-(lipoyl)lysine + NADH + H+ (R07618, EC 1.8.1.4). Catalysed by dihydrolipoyl dehydrogenase: lpdA (KPR_1049).
7) Succinyl-CoA <=> Succinate. ATP + Succinate + CoA <=> ADP + Orthophosphate + Succinyl-CoA (R00405, EC 6.2.1.5). Catalysed by succinyl-CoA synthetase alpha subunit: sucD (KPR_3843); succinyl-CoA synthetase beta subunit: sucC (KPR_3844).
8) Succinate <=> Fumarate. Quinone + Succinate <=> Hydroquinone + Fumarate (R02164, EC 1.3.5.1). Catalysed by succinate dehydrogenase flavoprotein subunit: sdhA (KPR_3848); succinate dehydrogenase iron-sulfur subunit: sdhB (KPR_3847); succinate dehydrogenase cytochrome b subunit: sdhC (KPR_3850); succinate dehydrogenase membrane anchor subunit: sdhD (KPR_3849); succinate dehydrogenase flavoprotein subunit: frdA (KPR_0532); succinate dehydrogenase iron-sulfur subunit: frdB (KPR_0531); succinate dehydrogenase subunit C: frdC (KPR_0530); succinate dehydrogenase subunit D: frdD (KPR_0529).
9) Fumarate <=> (S)-Malate. (S)-Malate <=> Fumarate + H2O (R01082, EC 4.2.1.2). Catalysed by fumarate hydratase D: ydhZ (KPR_2677); fumarate hydratase, class I: unnamed protein product (KPR_2765), fumB (KPR_2827); fumarate hydratase, class II: fumC (KPR_2826).
10) (S)-Malate <=> Oxaloacetate. (S)-Malate + NAD+ <=> Oxaloacetate + NADH + H+ (R00342, EC 1.1.1.37). Catalysed by malate dehydrogenase: mdh (KPR_4827). Alternatively: (S)-Malate + Quinone <=> Oxaloacetate + Hydroquinone (R00361, EC 1.1.5.4). Catalysed by malate dehydrogenase (quinone): mqo (KPR_2084), mqo (KPR_2755).

## De novo purine biosynthesis, PRPP + glutamine => IMP (module M00048, complete in this genome)
1) 5-Phospho-alpha-D-ribose 1-diphosphate + L-Glutamine <=> 5-Phosphoribosylamine. 5-Phosphoribosylamine + Diphosphate + L-Glutamate <=> L-Glutamine + 5-Phospho-alpha-D-ribose 1-diphosphate + H2O (R01072, EC 2.4.2.14). Catalysed by amidophosphoribosyltransferase: purF (KPR_2004).
2) 5-Phosphoribosylamine <=> 5'-Phosphoribosylglycinamide. ATP + 5-Phosphoribosylamine + Glycine <=> ADP + Orthophosphate + 5'-Phosphoribosylglycinamide (R04144, EC 6.3.4.13). Catalysed by phosphoribosylamine---glycine ligase: purD (KPR_0325).
3) 5'-Phosphoribosylglycinamide <=> 5'-Phosphoribosyl-N-formylglycinamide. 10-Formyltetrahydrofolate + 5'-Phosphoribosylglycinamide <=> Tetrahydrofolate + 5'-Phosphoribosyl-N-formylglycinamide (R04325, EC 2.1.2.2). Catalysed by phosphoribosylglycinamide formyltransferase 1: purN (KPR_1878). Alternatively: Formate + ATP + 5'-Phosphoribosylglycinamide <=> ADP + Orthophosphate + 5'-Phosphoribosyl-N-formylglycinamide (R06974, EC 6.3.1.21). Catalysed by phosphoribosylglycinamide formyltransferase 2: unnamed protein product (KPR_3275).
4) 5'-Phosphoribosyl-N-formylglycinamide <=> 2-(Formamido)-N1-(5'-phosphoribosyl)acetamidine. ATP + 5'-Phosphoribosyl-N-formylglycinamide + L-Glutamine + H2O <=> ADP + Orthophosphate + 2-(Formamido)-N1-(5'-phosphoribosyl)acetamidine + L-Glutamate (R04463, EC 6.3.5.3). Catalysed by phosphoribosylformylglycinamidine synthase: purL (KPR_1391).
5) 2-(Formamido)-N1-(5'-phosphoribosyl)acetamidine <=> Aminoimidazole ribotide. ATP + 2-(Formamido)-N1-(5'-phosphoribosyl)acetamidine <=> ADP + Orthophosphate + Aminoimidazole ribotide (R04208, EC 6.3.3.1). Catalysed by phosphoribosylformylglycinamidine cyclo-ligase: purM (KPR_1879).
6) Aminoimidazole ribotide <=> 5-Carboxyamino-1-(5-phospho-D-ribosyl)imidazole. ATP + Aminoimidazole ribotide + HCO3- <=> ADP + Orthophosphate + 5-Carboxyamino-1-(5-phospho-D-ribosyl)imidazole (R07404, EC 6.3.4.18). Catalysed by 5-(carboxyamino)imidazole ribonucleotide synthase: purK (KPR_4233).
7) 5-Carboxyamino-1-(5-phospho-D-ribosyl)imidazole <=> 1-(5-Phospho-D-ribosyl)-5-amino-4-imidazolecarboxylate (R07405, EC 5.4.99.18). Catalysed by 5-(carboxyamino)imidazole ribonucleotide mutase: purE (KPR_4234).
